AGORA 1.03 Yersinia enterocolitica subsp. enterocolitica 8081, a genome-scale metabolic model of Yersinia enterocolitica subsp. enterocolitica 8081: subsystems with one or two reactions

Benzoate degradation
- 2-Hydroxymuconate <-> 4-Oxalocrotonate in the cytosol. 4-oxalocrotonate tautomerase, encoded by g.26596.CDS.4286.

beta-Alanine metabolism
- 4-Aminobutanal + H2O + NAD+ -> 4-Aminobutanoate + 2 H+ + NADH in the cytosol. Aminobutyraldehyde Dehydrogenase (EC 1.2.1.-, 1.2.1.19, 1.2.1.3), encoded by g.26596.CDS.4041.
- L-aspartate(1-) + H+ -> beta-alanine + CO2 in the cytosol. Aspartate 1-Decarboxylase (EC 4.1.1.11, 4.1.1.15), encoded by 393305.7.peg.812.

C5-Branched dibasic acid metabolism
- (S)-Citramalate -> acetate + pyruvate in the cytosol. Citramalate lyase, no gene assigned.

Nucleotide sugar metabolism
- dTTP + D-Glucose 1-phosphate + H+ -> dTDP-glucose(2-) + Diphosphate in the cytosol. Glucose-1-Phosphate Thymidylyltransferase (EC 2.7.7.24), encoded by g.26596.CDS.577.
- dTDP-glucose(2-) -> dTDP-4-dehydro-6-deoxy-alpha-D-glucose(2-) + H2O in the cytosol. DTDPglucose 4, 6-Dehydratase (EC 4.2.1.46), encoded by g.26596.CDS.592.

tRNA Charging
- L-Glutamyl-tRNA(Glu) + H+ + NADPH -> L-Glutamate 1-semialdehyde + NADP+ + tRNA (Glu) in the cytosol. glutamyl-tRNA reductase (EC 1.2.1.70), encoded by g.26596.CDS.2458.
- ATP + L-glutamate(1-) + tRNA (Glu) -> AMP + L-Glutamyl-tRNA(Glu) + Diphosphate in the cytosol. Glutamyl-tRNA synthetase (EC 6.1.1, 6.1.1.17, 6.1.1.24), encoded by g.26596.CDS.1917.

Tetrahydrobiopterin metabolism
- GTP + H2O -> 7,8-dihydroneopterin 3-triphosphate(4-) + Formate + H+ in the cytosol. GTP Cyclohydrolase I (EC 3.5.4.16), encoded by 393305.7.peg.2993.

Miscellaneous
- CO2 + H2O <-> H+ + Bicarbonate in the cytosol. Carboxylic Acid Dissociation, encoded by g.26596.CDS.3011 or g.26596.CDS.428.
- Hydrogen peroxide + methanol -> formaldehyde + 2 H2O in the cytosol. Peroxidase (Multiple Substrates) (EC 1.11.1.21, 1.11.1.6, 1.11.1.7), encoded by g.26596.CDS.1237.

Biosynthesis of siderophore group nonribosomal peptides
- H2O + Isochorismate -> 2,3-Dihydro-2,3-dihydroxybenzoate + pyruvate in the cytosol. isochorismatase (EC 3.3.2.1), encoded by g.26596.CDS.3030.

Squalene and cholesterol synthesis
- ATP + (R)-mevalonate -> (R)-5-phosphonatomevalonate(3-) + ADP + H+ in the cytosol. Mevalonate Kinase (ATP) Cytosol, encoded by g.26596.CDS.280.

O-Glycan degradation
- GT1b + H2O -> N-acetylneuraminate + GD1b in the cytosol. Sialidase, Cytosol (Neu2), encoded by g.26596.CDS.4388.

CoA catabolism
- H2O + pantetheine -> cysteaminium + (R)-Pantothenate in the cytosol. (R)-Pantetheine Amidohydrolase (EC 3.5.1.92), encoded by g.26596.CDS.2350.
- N-[(R)-pantothenoyl]-L-cysteinate + ATP <-> N-((R)-4-Phosphopantothenoyl)-L-cysteine + ADP + H+ in the cytosol. ATP:Pantothenate 4-Phosphotransferase (EC 2.7.1.33), encoded by g.26596.CDS.317.

Vitamin A metabolism
- NAD+ + All-trans-Retinol <-> H+ + NADH + All-trans-Retinal in the cytosol. Retinol Dehydrogenase (All-Trans) (EC 1.1.1.1, 1.1.1.105), encoded by g.26596.CDS.3076 or g.26596.CDS.2968.

Lipoate metabolism
- ATP + Lipoate <-> lipoyl-AMP(1-) + Diphosphate in the cytosol. RE1944 (EC 2.7.7.63, 6.3.1.20), encoded by g.26596.CDS.2247 or g.26596.CDS.609.

Carbon fixation in photosynthetic organisms
- H2O + Sedoheptulose 1,7-bisphosphate -> phosphate + Sedoheptulose 7-phosphate in the cytosol. Sedoheptulose 1,7-bisphosphate 1-phosphohydrolase, encoded by g.26596.CDS.2588.

Bile acid synthesis
- NAD+ + 5beta-cholestane-3alpha,7alpha,26-triol <-> H+ + NADH + 3alpha,7alpha-dihydroxy-5beta-cholestan-26-al in the cytosol. Alcohol Dehydrogenase Bile Acid Biosynthesis, encoded by g.26596.CDS.3076 or g.26596.CDS.2968.